# Metabolic pathways - Puntigrus tetrazona (Sumatra barb) (part 12 of 13)
KEGG pathway ptet01100
Organism: Puntigrus tetrazona (Sumatra barb) (Eukaryotes > Animals > Fishes > Cypriniformes)
Derived from the reference map by orthology, which does not show that the pathway is active here.

Further reactions
- (3R)-3-Hydroxyacyl-[acyl-carrier protein] <=> trans-2,3-Dehydroacyl-[acyl-carrier protein]. (3R)-3-Hydroxyacyl-[acyl-carrier protein] <=> trans-2,3-Dehydroacyl-[acyl-carrier protein] + H2O (R10208, EC 4.2.1.-). Catalysed by 3-hydroxyacyl-thioester dehydratase, animal type: 122327560.
- P1,P4-Bis(5'-xanthosyl) tetraphosphate <=> XTP. P1,P4-Bis(5'-xanthosyl) tetraphosphate + H2O <=> XTP + Xanthosine 5'-phosphate (R02805, EC 3.6.1.17). Catalysed by bis(5'-nucleosidyl)-tetraphosphatase: nudt2.
- XTP <=> Xanthosine 5'-phosphate. XTP + H2O <=> Xanthosine 5'-phosphate + Diphosphate (R02720, EC 3.6.1.66). Catalysed by XTP/dITP diphosphohydrolase: itpa.
- 21-Deoxycortisol <=> Cortisol. 21-Deoxycortisol + [Reduced NADPH---hemoprotein reductase] + Oxygen <=> Cortisol + [Oxidized NADPH---hemoprotein reductase] + H2O (R02838, EC 1.14.14.16). Catalysed by steroid 21-monooxygenase: cyp21a2.
- 5-Hydroxyindoleacetaldehyde <=> Serotonin. Serotonin + H2O + Oxygen <=> 5-Hydroxyindoleacetaldehyde + Ammonia + Hydrogen peroxide (R02908, EC 1.4.3.4). Catalysed by monoamine oxidase: maoa, si:ch211-127i16.2.
- Pantetheine <=> Pantetheine 4'-phosphate. ATP + Pantetheine <=> ADP + Pantetheine 4'-phosphate (R02971, EC 2.7.1.33). Catalysed by type II pantothenate kinase: pank1b, pank2, pank1a.
- Leukotriene B4 <=> Leukotriene A4. Leukotriene A4 + H2O <=> Leukotriene B4 (R03057, EC 3.3.2.6). Catalysed by leukotriene-A4 hydrolase: lta4h (122343435).
- Leukotriene A4 <=> 5(S)-HPETE. 5(S)-HPETE <=> Leukotriene A4 + H2O (R03058, EC 1.13.11.34). Catalysed by arachidonate 5-lipoxygenase: 122342998.
- 5(S)-HPETE <=> Arachidonate. Arachidonate + Oxygen <=> 5(S)-HPETE (R01595, EC 1.13.11.34). Catalysed by arachidonate 5-lipoxygenase: 122342998.
- 5(S)-HPETE <=> 5(S)-HETE. 2 Glutathione + 5(S)-HPETE <=> Glutathione disulfide + 5(S)-HETE + H2O (R07034, EC 1.11.1.12). Catalysed by phospholipid-hydroperoxide glutathione peroxidase: gpx4a, gpx4b.
- Leukotriene C4 <=> Leukotriene A4. Leukotriene A4 + Glutathione <=> Leukotriene C4 (R03059, EC 4.4.1.20). Catalysed by leukotriene-C4 synthase: ltc4s (122357663).
- 3-Mercaptolactate <=> Mercaptopyruvate. 3-Mercaptolactate + NAD+ <=> Mercaptopyruvate + NADH + H+ (R03104, EC 1.1.1.27). Catalysed by L-lactate dehydrogenase: ldha, 122330336, ldhbb, ldhba.
- N-Formyl-L-aspartate <=> L-Aspartate. N-Formyl-L-aspartate + H2O <=> Formate + L-Aspartate (R00526, EC 3.5.1.15). Catalysed by aspartoacylase: aspa.
- 4-Trimethylammoniobutanal <=> 4-Trimethylammoniobutanoate. 4-Trimethylammoniobutanal + NAD+ + H2O <=> 4-Trimethylammoniobutanoate + NADH + H+ (R03283, EC 1.2.1.3, 1.2.1.47). Catalysed by aldehyde dehydrogenase (NAD+): aldh3a2b, aldh16a1, 122345447, aldh3a2a, aldh3a1; aldehyde dehydrogenase family 9 member A1: 122350862, aldh9a1b; aldehyde dehydrogenase family 7 member A1: aldh7a1.
- 4-Trimethylammoniobutanoate <=> Carnitine. 4-Trimethylammoniobutanoate + 2-Oxoglutarate + Oxygen <=> Carnitine + Succinate + CO2 (R02397, EC 1.14.11.1). Catalysed by gamma-butyrobetaine dioxygenase: bbox1 (122348672).
- Pseudouridine <=> Pseudouridine 5'-phosphate. ATP + Pseudouridine <=> ADP + Pseudouridine 5'-phosphate (R03315, EC 2.7.1.83). Catalysed by pseudouridylate synthase / pseudouridine kinase: zgc:136858.
- D-myo-Inositol 1,3-bisphosphate <=> Inositol 1-phosphate. D-myo-Inositol 1,3-bisphosphate + H2O <=> Inositol 1-phosphate + Orthophosphate (R03330, EC 3.1.3.64). Catalysed by myotubularin: mtm1.
- Protein lysine <=> Procollagen 5-hydroxy-L-lysine. Protein lysine + 2-Oxoglutarate + Oxygen <=> Procollagen 5-hydroxy-L-lysine + Succinate + CO2 (R03376, EC 1.14.11.4). Catalysed by procollagen-lysine,2-oxoglutarate 5-dioxygenase 1: plod1a (122351001); procollagen-lysine,2-oxoglutarate 5-dioxygenase 2: plod2 (122329934); lysyl hydroxylase/galactosyltransferase/glucosyltransferase: plod3 (122334528), 122334587.
- Procollagen 5-hydroxy-L-lysine <=> 5-(D-Galactosyloxy)-L-lysine-procollagen. UDP-alpha-D-galactose + Procollagen 5-hydroxy-L-lysine <=> UDP + 5-(D-Galactosyloxy)-L-lysine-procollagen (R03380, EC 2.4.1.50). Catalysed by collagen beta-1,O-galactosyltransferase: colgalt2a (122324914), 122325173, colgalt1a (122329413), colgalt2b (122350003), 122352369, cercam (122353240); lysyl hydroxylase/galactosyltransferase/glucosyltransferase: plod3, 122334587.
- 5-Phosphooxy-L-lysine <=> L-2-Aminoadipate 6-semialdehyde. 5-Phosphooxy-L-lysine + H2O <=> L-2-Aminoadipate 6-semialdehyde + Ammonia + Orthophosphate (R10270, EC 4.2.3.134). Catalysed by 5-phosphonooxy-L-lysine phospho-lyase: phykpl (122359304).
- 1-(1-Alkenyl)-sn-glycero-3-phosphoethanolamine <=> sn-Glycero-3-phosphoethanolamine. 1-(1-Alkenyl)-sn-glycero-3-phosphoethanolamine + H2O <=> Aldehyde + sn-Glycero-3-phosphoethanolamine (R03415, EC 3.3.2.2). Catalysed by alkenylglycerophosphocholine hydrolase: tmem86a (122330773), tmem86b (122335762).
- N6,N6,N6-Trimethyl-L-lysine <=> (3S)-3-Hydroxy-N6,N6,N6-trimethyl-L-lysine. N6,N6,N6-Trimethyl-L-lysine + 2-Oxoglutarate + Oxygen <=> (3S)-3-Hydroxy-N6,N6,N6-trimethyl-L-lysine + Succinate + CO2 (R03451, EC 1.14.11.8). Catalysed by trimethyllysine dioxygenase: 122326138.
- 1D-myo-Inositol 3,4,5,6-tetrakisphosphate <=> 1D-myo-Inositol 1,3,4,5,6-pentakisphosphate. ATP + 1D-myo-Inositol 3,4,5,6-tetrakisphosphate <=> ADP + 1D-myo-Inositol 1,3,4,5,6-pentakisphosphate (R03479, EC 2.7.1.134). Catalysed by inositol-1,3,4-trisphosphate 5/6-kinase / inositol-tetrakisphosphate 1-kinase: itpk1a, itpk1b.
- Phylloquinone <=> Vitamin K1 epoxide. Phylloquinone + Oxidized dithiothreitol + H2O <=> Vitamin K1 epoxide + Dithiothreitol (R03511, EC 1.17.4.4). Catalysed by vitamin-K-epoxide reductase (warfarin-sensitive): vkorc1l1 (122344903), 122355215, 122361710.
- Vitamin K1 epoxide <=> Phylloquinol. Gla protein + Vitamin K1 epoxide + H2O <=> Gla protein precursor + Phylloquinol + CO2 + Oxygen (R05144, EC 4.1.1.90). Catalysed by vitamin K-dependent gamma-carboxylase: ggcx (122352884).
- 2-Hydroxyglutarate <=> 2-Oxoglutarate. 2-Hydroxyglutarate + FAD <=> 2-Oxoglutarate + FADH2 (R03534, EC 1.1.99.2). Catalysed by 2-hydroxyglutarate dehydrogenase: l2hgdh (122357086).
- Carbamate <=> Carbamoyl phosphate. ATP + Carbamate <=> ADP + Carbamoyl phosphate (R01395, EC 6.3.5.5). Catalysed by carbamoyl-phosphate synthase / aspartate carbamoyltransferase / dihydroorotase: cad.
- L-Selenocysteine <=> L-Alanine + Hydrogen selenide. L-Selenocysteine + Reduced acceptor <=> Hydrogen selenide + L-Alanine + Acceptor (R03599, EC 4.4.1.16). Catalysed by selenocysteine lyase: scly (122346410), 122346457.
- Hydrogen selenide <=> Selenophosphoric acid. ATP + Hydrogen selenide + H2O <=> AMP + Selenophosphoric acid + Orthophosphate (R03595, EC 2.7.9.3). Catalysed by selenide, water dikinase: sephs3 (122328396), 122347027, sephs1 (122362768).
- Selenophosphoric acid <=> L-Selenocysteinyl-tRNA(Sec). O-Phosphoseryl-tRNA(Sec) + Selenophosphoric acid + H2O <=> L-Selenocysteinyl-tRNA(Sec) + 2 Orthophosphate (R08224, EC 2.9.1.2). Catalysed by O-phospho-L-seryl-tRNASec:L-selenocysteinyl-tRNA synthase: sepsecs (122348366).
- Linoleate <=> Phosphatidylcholine. Phosphatidylcholine + H2O <=> 1-Acyl-sn-glycero-3-phosphocholine + Linoleate (R07064, EC 3.1.1.4). Catalysed by secretory phospholipase A2: pla2g3, pla2g10, pla2g12a, 122350298, 122350299, pla2g12b, proca1; phospholipase B1, membrane-associated: plb1; cytosolic phospholipase A2: pla2g4ab, 122344690, 122344691, 122344692, 122344695, pla2g4aa, 122361986, pla2g4f.1; calcium-independent phospholipase A2: pla2g6.
- Glutaminyl-tRNA <=> L-Glutamine. ATP + L-Glutamine + tRNA(Gln) <=> AMP + Diphosphate + Glutaminyl-tRNA (R03652, EC 6.1.1.18). Catalysed by glutaminyl-tRNA synthetase: qars1 (122350550).
- L-Dopachrome <=> 5,6-Dihydroxyindole-2-carboxylate (R03673, EC 5.3.3.12). Catalysed by dopachrome tautomerase: dct (122333108).
- 5,6-Dihydroxyindole-2-carboxylate <=> 5,6-Indolequinone-2-carboxylic acid. 2 5,6-Dihydroxyindole-2-carboxylate + Oxygen <=> 2 5,6-Indolequinone-2-carboxylic acid + 2 H2O (R08965, EC 1.14.18.-). Catalysed by tyrosinase-related protein 1: tyrp1b (122331011), tyrp1a (122348862).
- 5,6-Dihydroxyindole <=> Indole-5,6-quinone. 2 5,6-Dihydroxyindole + Oxygen <=> 2 Indole-5,6-quinone + 2 H2O (R04884, EC 1.14.18.1). Catalysed by tyrosinase: tyr.
- 2-Dehydro-3-deoxy-L-fuconate <=> L-Fuconate. L-Fuconate <=> 2-Dehydro-3-deoxy-L-fuconate + H2O (R03688, EC 4.2.1.68). Catalysed by L-fuconate dehydratase: enosf1 (122348952).
- Aminoacetone <=> Methylglyoxal. Aminoacetone + H2O + Oxygen <=> Methylglyoxal + Ammonia + Hydrogen peroxide (R02529, EC 1.4.3.21, 1.4.3.4). Catalysed by monoamine oxidase: maoa, si:ch211-127i16.2; primary-amine oxidase: aoc2.
- Linoleoyl-CoA <=> gamma-Linolenoyl-CoA. Linoleoyl-CoA + 2 Ferrocytochrome b5 + Oxygen + 2 H+ <=> gamma-Linolenoyl-CoA + 2 Ferricytochrome b5 + 2 H2O (R03814, EC 1.14.19.3). Catalysed by acyl-CoA 6-desaturase (Delta-6 desaturase): fads2 (122330662).
- Phylloquinone <=> Phylloquinol. Phylloquinone + NADH + H+ <=> Phylloquinol + NAD+ (R03816, EC 1.6.5.2). Catalysed by NAD(P)H dehydrogenase (quinone): nqo1, 122351306.
- Tryparedoxin <=> Tryparedoxin disulfide. 2'-Deoxyribonucleoside diphosphate + Tryparedoxin disulfide + H2O <=> Ribonucleoside diphosphate + Tryparedoxin (R08363, EC 1.17.4.1). Catalysed by ribonucleoside-diphosphate reductase subunit M1: rrm1; ribonucleoside-diphosphate reductase subunit M2: rrm2b, 122324271.
- Protein lysine <=> Protein N6-methyl-L-lysine. Protein lysine + S-Adenosyl-L-methionine <=> Protein N6-methyl-L-lysine + S-Adenosyl-L-homocysteine (R03875, EC 2.1.1.354, 2.1.1.355, 2.1.1.356, 2.1.1.357, 2.1.1.359, 2.1.1.360, 2.1.1.361, 2.1.1.364, 2.1.1.367, 2.1.1.370, 2.1.1.371, 2.1.1.60). Catalysed by [histone H3]-lysine9 N-methyltransferase (ecotropic virus integration site 1 protein): mecom (122359151); [histone H3]-lysine4 N-trimethyltransferase ASH1L: ash1l (122323584); [histone H3]-lysine4 N-trimethyltransferase MLL1: kmt2a (122358751); [histone H3]-lysine4 N-trimethyltransferase MLL2: 122328571, kmt2d (122329050); [histone H3]-lysine4 N-trimethyltransferase MLL3: kmt2cb (122326787), kmt2ca (122329988); [histone H3]-lysine4 N-trimethyltransferase MLL5: kmt2e (122343261); [histone H3]-lysine9 N-trimethyltransferase SUV39H: suv39h1a (122350199), suv39h1b (122350205); [histone H3]-lysine9 N-trimethyltransferase EHMT: ehmt1b (122326935), 122326950, ehmt2 (122335280), ehmt1a (122345917); [histone H3]-lysine4 N-trimethyltransferase SETD1: setd1a (122336438), setd1bb (122350125), setd1ba (122352610); [histone H3]-lysine36 N-trimethyltransferase: setd2 (122360104); [histone H3]-lysine36 N-dimethyltransferase NSD2: nsd2 (122357003); [histone H3]-lysine4 N-dimethyltransferase / [histone H3]-lysine27 N-dimethyltransferase: nsd3 (122352849); [histone H3]-lysine4/36 N-trimethyltransferase SMYD: smyd2b (122324407), smyd1a (122343025), smyd1b (122350368), smyd3 (122361788), smyd2a (122361846); [histone H3]-lysine79 N-trimethyltransferase: dot1l (122327709); [histone H4]-lysine20 N-methyltransferase SETD8: kmt5aa (122333772), kmt5ab (122346190); [histone H3]-lysine27 N-trimethyltransferase EZH2: ezh2 (122329728); [histone H3]-lysine4 N-methyltransferase: setd7 (122357501); [histone H3]-lysine9 N-trimethyltransferase PRDM2: prdm2a (122350373), prdm2b (122354060); [histone H3]-lysine36 N-dimethyltransferase SETMAR: setmar (122354450); [histone H3]-lysine4 N-trimethyltransferase MLL4: kmt2ba (122323526), kmt2bb (122358939); [histone H3]-lysine36 N-dimethyltransferase NSD1: nsd1b (122326499), nsd1a (122357593); [histone H3]-lysine27 N-trimethyltransferase EZH1: ezh1 (122342087); [histone H3]-lysine9 N-trimethyltransferase SETDB2: setdb2 (122351164); calmodulin-lysine N-methyltransferase: camkmt (122357072); [histone H4]-lysine20 N-methyltransferase PRDM6: prdm6 (122350132); [histone H3]-lysine4 N-trimethyltransferase PRDM7/9: prdm9 (122355437); [histone H3]-lysine9 N-methyltransferase: prdm16 (122350912).
- Protein N6-methyl-L-lysine <=> Protein N6,N6-dimethyl-L-lysine. S-Adenosyl-L-methionine + Protein N6-methyl-L-lysine <=> S-Adenosyl-L-homocysteine + Protein N6,N6-dimethyl-L-lysine (R04866, EC 2.1.1.354, 2.1.1.355, 2.1.1.356, 2.1.1.357, 2.1.1.359, 2.1.1.360, 2.1.1.362, 2.1.1.370, 2.1.1.371, 2.1.1.60). Catalysed by [histone H3]-lysine4 N-trimethyltransferase ASH1L: ash1l; [histone H3]-lysine4 N-trimethyltransferase MLL1: kmt2a; [histone H3]-lysine4 N-trimethyltransferase MLL2: 122328571, kmt2d; [histone H3]-lysine4 N-trimethyltransferase MLL3: kmt2cb, kmt2ca; [histone H3]-lysine4 N-trimethyltransferase MLL5: kmt2e; [histone H3]-lysine9 N-trimethyltransferase SUV39H: suv39h1a, suv39h1b; [histone H3]-lysine9 N-trimethyltransferase EHMT: ehmt1b, 122326950, ehmt2, ehmt1a; [histone H3]-lysine4 N-trimethyltransferase SETD1: setd1a, setd1bb, setd1ba; [histone H3]-lysine36 N-trimethyltransferase: setd2; [histone H3]-lysine36 N-dimethyltransferase NSD2: nsd2; [histone H3]-lysine4 N-dimethyltransferase / [histone H3]-lysine27 N-dimethyltransferase: nsd3; [histone H3]-lysine4/36 N-trimethyltransferase SMYD: smyd2b, smyd1a, smyd1b, smyd3, smyd2a; [histone H3]-lysine79 N-trimethyltransferase: dot1l; [histone H4]-N-methyl-L-lysine20 N-methyltransferase: kmt5b (122362994); [histone H3]-lysine27 N-trimethyltransferase EZH2: ezh2; [histone H3]-lysine9 N-trimethyltransferase PRDM2: prdm2a, prdm2b; [histone H3]-lysine36 N-dimethyltransferase SETMAR: setmar; [histone H3]-lysine4 N-trimethyltransferase MLL4: kmt2ba, kmt2bb; [histone H3]-lysine36 N-dimethyltransferase NSD1: nsd1b, nsd1a; [histone H3]-lysine27 N-trimethyltransferase EZH1: ezh1; [histone H3]-lysine9 N-trimethyltransferase SETDB2: setdb2; calmodulin-lysine N-methyltransferase: camkmt; [histone H3]-lysine4 N-trimethyltransferase PRDM7/9: prdm9.
- Protein N6,N6-dimethyl-L-lysine <=> Protein N6,N6,N6-trimethyl-L-lysine. S-Adenosyl-L-methionine + Protein N6,N6-dimethyl-L-lysine <=> S-Adenosyl-L-homocysteine + Protein N6,N6,N6-trimethyl-L-lysine (R04867, EC 2.1.1.354, 2.1.1.355, 2.1.1.356, 2.1.1.359, 2.1.1.360, 2.1.1.366, 2.1.1.60). Catalysed by [histone H3]-lysine4 N-trimethyltransferase ASH1L: ash1l; [histone H3]-lysine4 N-trimethyltransferase MLL1: kmt2a; [histone H3]-lysine4 N-trimethyltransferase MLL2: 122328571, kmt2d; [histone H3]-lysine4 N-trimethyltransferase MLL3: kmt2cb, kmt2ca; [histone H3]-lysine4 N-trimethyltransferase MLL5: kmt2e; [histone H3]-lysine9 N-trimethyltransferase SUV39H: suv39h1a, suv39h1b; [histone H3]-lysine9 N-trimethyltransferase EHMT: ehmt1b, 122326950, ehmt2, ehmt1a; [histone H3]-N6,N6-dimethyl-lysine9 N-methyltransferase: setdb1b (122360609); [histone H3]-lysine4 N-trimethyltransferase SETD1: setd1a, setd1bb, setd1ba; [histone H3]-lysine36 N-trimethyltransferase: setd2; [histone H3]-lysine36 N-dimethyltransferase NSD2: nsd2; [histone H3]-lysine4 N-dimethyltransferase / [histone H3]-lysine27 N-dimethyltransferase: nsd3; [histone H3]-lysine4/36 N-trimethyltransferase SMYD: smyd2b, smyd1a, smyd1b, smyd3, smyd2a; [histone H3]-lysine79 N-trimethyltransferase: dot1l; [histone H3]-lysine27 N-trimethyltransferase EZH2: ezh2; [histone H3]-lysine9 N-trimethyltransferase PRDM2: prdm2a, prdm2b; [histone H3]-lysine4 N-trimethyltransferase MLL4: kmt2ba, kmt2bb; [histone H3]-lysine36 N-dimethyltransferase NSD1: nsd1b, nsd1a; [histone H3]-lysine27 N-trimethyltransferase EZH1: ezh1; [histone H3]-lysine9 N-trimethyltransferase SETDB2: setdb2; calmodulin-lysine N-methyltransferase: camkmt; [histone H3]-lysine4 N-trimethyltransferase PRDM7/9: prdm9.
- Glutaminyl-tRNA <=> L-Glutamyl-tRNA(Gln). Glutaminyl-tRNA + L-Glutamate + Orthophosphate + ADP <=> L-Glutamyl-tRNA(Gln) + L-Glutamine + ATP + H2O (R03905, EC 6.3.5.7). Catalysed by aspartyl-tRNA(Asn)/glutamyl-tRNA(Gln) amidotransferase subunit A: qrsl1 (122361461); aspartyl-tRNA(Asn)/glutamyl-tRNA(Gln) amidotransferase subunit C: gatc (122345722).
- Chondroitin <=> Dermatan (R04104, EC 5.1.3.19). Catalysed by chondroitin-glucuronate 5-epimerase: dse (122324891), dsela (122328462), 122329868.
- 3-Hydroxyisovaleryl-CoA <=> 3-Methylcrotonyl-CoA. 3-Hydroxyisovaleryl-CoA <=> 3-Methylcrotonyl-CoA + H2O (R04137, EC 4.2.1.17). Catalysed by enoyl-CoA hydratase: echs1; enoyl-CoA hydratase / 3-hydroxyacyl-CoA dehydrogenase / 3,2-trans-enoyl-CoA isomerase: ehhadh; enoyl-CoA hydratase / long-chain 3-hydroxyacyl-CoA dehydrogenase: hadhaa, hadhab.
- 2-Acyl-1-alkyl-sn-glycero-3-phosphate <=> 1-Alkyl-2-acylglycerol. 2-Acyl-1-alkyl-sn-glycero-3-phosphate + H2O <=> 1-Alkyl-2-acylglycerol + Orthophosphate (R04162, EC 3.1.3.4). Catalysed by phospholipid phosphatase: plpp3, plpp2b, plpp2a, ppap2d, plpp1b, plpp1a.
- Globoside <=> alpha-D-Galactosyl-(1->4)-beta-D-galactosyl-(1->4)-beta-D-glucosyl-(1<->1)-ceramide. alpha-D-Galactosyl-(1->4)-beta-D-galactosyl-(1->4)-beta-D-glucosyl-(1<->1)-ceramide + N-Acetyl-D-galactosamine <=> Globoside + H2O (R04184, EC 3.2.1.52). Catalysed by hexosaminidase: hexa, hexb.
- alpha-D-Galactosyl-(1->4)-beta-D-galactosyl-(1->4)-beta-D-glucosyl-(1<->1)-ceramide <=> Lactosylceramide. alpha-D-Galactosyl-(1->4)-beta-D-galactosyl-(1->4)-beta-D-glucosyl-(1<->1)-ceramide + H2O <=> D-Galactose + Lactosylceramide (R03618, EC 3.2.1.22). Catalysed by alpha-galactosidase: gla.
- (2S,3S)-3-Hydroxy-2-methylbutanoyl-CoA <=> 2-Methylacetoacetyl-CoA. (2S,3S)-3-Hydroxy-2-methylbutanoyl-CoA + NAD+ <=> 2-Methylacetoacetyl-CoA + NADH + H+ (R04203, EC 1.1.1.178, 1.1.1.35). Catalysed by 3-hydroxyacyl-CoA dehydrogenase: 122329644, hadh; enoyl-CoA hydratase / 3-hydroxyacyl-CoA dehydrogenase / 3,2-trans-enoyl-CoA isomerase: ehhadh; 3-hydroxyacyl-CoA dehydrogenase / 3-hydroxy-2-methylbutyryl-CoA dehydrogenase: hsd17b10 (122329266).
- (2S,3S)-3-Hydroxy-2-methylbutanoyl-CoA <=> 2-Methylbut-2-enoyl-CoA. (2S,3S)-3-Hydroxy-2-methylbutanoyl-CoA <=> 2-Methylbut-2-enoyl-CoA + H2O (R04204, EC 4.2.1.17). Catalysed by enoyl-CoA hydratase: echs1; enoyl-CoA hydratase / 3-hydroxyacyl-CoA dehydrogenase / 3,2-trans-enoyl-CoA isomerase: ehhadh; enoyl-CoA hydratase / long-chain 3-hydroxyacyl-CoA dehydrogenase: hadhaa, hadhab.
- 2-Methylbut-2-enoyl-CoA <=> (S)-2-Methylbutanoyl-CoA. (S)-2-Methylbutanoyl-CoA + Acceptor <=> 2-Methylbut-2-enoyl-CoA + Reduced acceptor (R03172, EC 1.3.8.1, 1.3.8.5, 1.3.8.7). Catalysed by butyryl-CoA dehydrogenase: acads; acyl-CoA dehydrogenase: acadm; short-chain 2-methylacyl-CoA dehydrogenase: acadsb.
- 2-Aminoethylphosphonate <=> CMP-2-aminoethylphosphonate. CTP + 2-Aminoethylphosphonate <=> Diphosphate + CMP-2-aminoethylphosphonate (R04247, EC 2.7.7.14). Catalysed by ethanolamine-phosphate cytidylyltransferase: pcyt2, 122353145.
- CMP-2-aminoethylphosphonate <=> Diacylglyceryl-2-aminoethylphosphonate. CMP-2-aminoethylphosphonate + 1,2-Diacyl-sn-glycerol <=> CMP + Diacylglyceryl-2-aminoethylphosphonate (R04920, EC 2.7.8.1). Catalysed by ethanolaminephosphotransferase: selenoi; choline/ethanolamine phosphotransferase: cept1b, cept1a.
- trans-3-Hydroxy-L-proline <=> 1-Pyrroline-2-carboxylate. trans-3-Hydroxy-L-proline <=> 1-Pyrroline-2-carboxylate + H2O (R04374, EC 4.2.1.77). Catalysed by trans-L-3-hydroxyproline dehydratase: 122342653.
- 1-(1-Alkenyl)-sn-glycero-3-phosphoethanolamine <=> O-1-Alk-1-enyl-2-acyl-sn-glycero-3-phosphoethanolamine. Acyl-CoA + 1-(1-Alkenyl)-sn-glycero-3-phosphoethanolamine <=> CoA + O-1-Alk-1-enyl-2-acyl-sn-glycero-3-phosphoethanolamine (R04413, EC 2.3.1.121). Catalysed by lysophospholipid acyltransferase: lpcat4.
- O-1-Alk-1-enyl-2-acyl-sn-glycero-3-phosphoethanolamine <=> 1-Alkyl-2-acylglycerophosphoethanolamine. 1-Alkyl-2-acylglycerophosphoethanolamine + 2 Ferrocytochrome b5 + Oxygen + 2 H+ <=> O-1-Alk-1-enyl-2-acyl-sn-glycero-3-phosphoethanolamine + 2 Ferricytochrome b5 + 2 H2O (R04571, EC 1.14.19.77). Catalysed by plasmanylethanolamine desaturase: peds1a (122322892), peds1b (122350566).
- O-1-Alk-1-enyl-2-acyl-sn-glycero-3-phosphoethanolamine <=> 1-Alkenyl-2-acylglycerol. O-1-Alk-1-enyl-2-acyl-sn-glycero-3-phosphoethanolamine + CMP <=> 1-Alkenyl-2-acylglycerol + CDP-ethanolamine (R07384, EC 2.7.8.1). Catalysed by ethanolaminephosphotransferase: selenoi; choline/ethanolamine phosphotransferase: cept1b, cept1a.
- O-1-Alk-1-enyl-2-acyl-sn-glycero-3-phosphoethanolamine <=> 2-Acyl-1-(1-alkenyl)-sn-glycero-3-phosphate. O-1-Alk-1-enyl-2-acyl-sn-glycero-3-phosphoethanolamine + H2O <=> 2-Acyl-1-(1-alkenyl)-sn-glycero-3-phosphate + Ethanolamine (R07385, EC 3.1.4.4). Catalysed by phospholipase D1/2: pld1b, pld2, si:ch211-168k14.2, pld1a; phospholipase D3/4: pld3, 122334494.
- Phosphatidylinositol-3,4,5-trisphosphate <=> 1-Phosphatidyl-D-myo-inositol 4,5-bisphosphate. Phosphatidylinositol-3,4,5-trisphosphate + H2O <=> 1-Phosphatidyl-D-myo-inositol 4,5-bisphosphate + Orthophosphate (R04513, EC 3.1.3.67). Catalysed by phosphatidylinositol-3,4,5-trisphosphate 3-phosphatase and dual-specificity protein phosphatase PTEN: ptenb, ptena.
- Phosphatidylinositol-3,4,5-trisphosphate <=> 1-Phosphatidyl-D-myo-inositol 4,5-bisphosphate. ATP + 1-Phosphatidyl-D-myo-inositol 4,5-bisphosphate <=> ADP + Phosphatidylinositol-3,4,5-trisphosphate (R04545, EC 2.7.1.153). Catalysed by phosphatidylinositol-4,5-bisphosphate 3-kinase catalytic subunit alpha/beta/delta: pik3cd (122328821), zgc:158659 (122334627), pik3ca (122353565), pik3cb (122359036); phosphatidylinositol-4,5-bisphosphate 3-kinase catalytic subunit gamma: si:rp71-17i16.5 (122328484), pik3cg (122342813).
- D-Galactosyl-N-acetyl-D-galactosaminyl-(N-acetylneuraminyl)-D-galactosyl-D-glucosylceramide <=> N-Acetyl-D-galactosaminyl-(N-acetylneuraminyl)-D-galactosyl-D-glucosylceramide. D-Galactosyl-N-acetyl-D-galactosaminyl-(N-acetylneuraminyl)-D-galactosyl-D-glucosylceramide + H2O <=> N-Acetyl-D-galactosaminyl-(N-acetylneuraminyl)-D-galactosyl-D-glucosylceramide + D-Galactose (R04633, EC 3.2.1.23). Catalysed by beta-galactosidase: glb1.
- N-Acetyl-D-galactosaminyl-(N-acetylneuraminyl)-D-galactosyl-D-glucosylceramide <=> GM3. N-Acetyl-D-galactosaminyl-(N-acetylneuraminyl)-D-galactosyl-D-glucosylceramide + H2O <=> GM3 + N-Acetyl-D-galactosamine (R04586, EC 3.2.1.52). Catalysed by hexosaminidase: hexa, hexb.
- GM3 <=> Lactosylceramide. Lactosylceramide + N-Acetylneuraminate <=> GM3 + H2O (R03491, EC 3.2.1.18). Catalysed by sialidase-1: 122323484, 122323486; sialidase-2/3/4: neu3.1, 122326918.
- 21-Deoxycortisol <=> 11beta-Hydroxyprogesterone. 21-Deoxycortisol + [Oxidized NADPH---hemoprotein reductase] + H2O <=> 11beta-Hydroxyprogesterone + [Reduced NADPH---hemoprotein reductase] + Oxygen (R04852, EC 1.14.14.19). Catalysed by steroid 17alpha-monooxygenase / 17alpha-hydroxyprogesterone deacetylase: 122334561, cyp17a1.
- 5-Hydroxyindoleacetaldehyde <=> 5-Hydroxyindoleacetate. 5-Hydroxyindoleacetaldehyde + NAD+ + H2O <=> 5-Hydroxyindoleacetate + H+ + NADH (R04903, EC 1.2.1.3). Catalysed by aldehyde dehydrogenase (NAD+): aldh3a2b, aldh16a1, 122345447, aldh3a2a, aldh3a1; aldehyde dehydrogenase family 9 member A1: 122350862, aldh9a1b; aldehyde dehydrogenase family 7 member A1: aldh7a1.
- 5-Hydroxyindoleacetaldehyde <=> 5-Hydroxyindoleacetate. 5-Hydroxyindoleacetaldehyde + Oxygen + H2O <=> 5-Hydroxyindoleacetate + Hydrogen peroxide (R04904, EC 1.2.3.1). Catalysed by aldehyde oxidase: aox5, aox6.
- 5-Hydroxykynurenamine <=> 4,6-Dihydroxyquinoline. 5-Hydroxykynurenamine + H2O + Oxygen <=> 4,6-Dihydroxyquinoline + Ammonia + Hydrogen peroxide + H2O (R04908, EC 1.4.3.4). Catalysed by monoamine oxidase: maoa, si:ch211-127i16.2.
- 5-Hydroxykynurenamine <=> 5-Hydroxykynurenine. 5-Hydroxykynurenamine + CO2 <=> 5-Hydroxykynurenine (R04909, EC 4.1.1.28). Catalysed by aromatic-L-amino-acid/L-tryptophan decarboxylase: ddc.
- Se-Methyl-L-selenocysteine <=> Methaneselenol. Se-Methyl-L-selenocysteine + H2O <=> Pyruvate + Ammonia + Methaneselenol (R09366, EC 4.4.1.13). Catalysed by kynurenine---oxoglutarate transaminase / cysteine-S-conjugate beta-lyase / glutamine---phenylpyruvate transaminase: kyat1, 122346915.
- L-Selenocystathionine <=> Selenohomocysteine. L-Selenocystathionine + H2O <=> Selenohomocysteine + Ammonia + Pyruvate (R04941, EC 4.4.1.13). Catalysed by kynurenine---oxoglutarate transaminase / cysteine-S-conjugate beta-lyase / glutamine---phenylpyruvate transaminase: kyat1, 122346915.
- Selenohomocysteine <=> L-Selenomethionine. Selenohomocysteine + 5-Methyltetrahydropteroyltri-L-glutamate <=> L-Selenomethionine + Tetrahydropteroyltri-L-glutamate (R09365, EC 2.1.1.13). Catalysed by 5-methyltetrahydrofolate--homocysteine methyltransferase: mtr.
- L-Selenomethionine <=> Selenomethionyl-tRNA(Met). ATP + L-Selenomethionine + tRNA(Met) <=> AMP + Diphosphate + Selenomethionyl-tRNA(Met) (R04773, EC 6.1.1.10). Catalysed by methionyl-tRNA synthetase: mars1 (122334335), mars2 (122358082).
- D-Urobilinogen <=> Bilirubin beta-diglucuronide. Bilirubin beta-diglucuronide + 2 H2O + 3 Reduced acceptor <=> D-Urobilinogen + 2 D-Glucuronate + 3 Acceptor (R04979, EC 3.2.1.31). Catalysed by beta-glucuronidase: gusb.
- GA1 <=> GA2. GA1 + H2O <=> GA2 + D-Galactose (R05112, EC 3.2.1.23). Catalysed by beta-galactosidase: glb1.
- GA2 <=> Lactosylceramide. GA2 + H2O <=> Lactosylceramide + N-Acetyl-D-galactosamine (R03492, EC 3.2.1.52). Catalysed by hexosaminidase: hexa, hexb.
- trans-3-Chloroacrylic acid <=> trans-3-Chloroallyl aldehyde. trans-3-Chloroallyl aldehyde + H2O <=> trans-3-Chloroacrylic acid + 2 H+ (R05237, EC 1.2.1.3). Catalysed by aldehyde dehydrogenase (NAD+): aldh3a2b, aldh16a1, 122345447, aldh3a2a, aldh3a1.
- trans-3-Chloroallyl aldehyde <=> trans-3-Chloro-2-propene-1-ol. trans-3-Chloro-2-propene-1-ol + NAD+ <=> trans-3-Chloroallyl aldehyde + NADH + H+ (R05233, EC 1.1.1.1). Catalysed by S-(hydroxymethyl)glutathione dehydrogenase / alcohol dehydrogenase: 122332169, 122332191, 122332204, adh5, 122357708, 122357709.
- cis-3-Chloroacrylic acid <=> cis-3-Chloroallyl aldehyde. cis-3-Chloroallyl aldehyde + H2O <=> cis-3-Chloroacrylic acid + 2 H+ (R05238, EC 1.2.1.3). Catalysed by aldehyde dehydrogenase (NAD+): aldh3a2b, aldh16a1, 122345447, aldh3a2a, aldh3a1.
- cis-3-Chloroallyl aldehyde <=> cis-3-Chloro-2-propene-1-ol. cis-3-Chloro-2-propene-1-ol + NAD+ <=> cis-3-Chloroallyl aldehyde + NADH + H+ (R05234, EC 1.1.1.1). Catalysed by S-(hydroxymethyl)glutathione dehydrogenase / alcohol dehydrogenase: 122332169, 122332191, 122332204, adh5, 122357708, 122357709.
- Chloroacetic acid <=> Chloroacetaldehyde. Chloroacetaldehyde + NAD+ + H2O <=> Chloroacetic acid + NADH + H+ (R05286, EC 1.2.1.3). Catalysed by aldehyde dehydrogenase (NAD+): aldh3a2b, aldh16a1, 122345447, aldh3a2a, aldh3a1.
- cis-2-Chloro-4-carboxymethylenebut-2-en-1,4-olide <=> 2-Chloromaleylacetate. cis-2-Chloro-4-carboxymethylenebut-2-en-1,4-olide + H2O <=> 2-Chloromaleylacetate (R05511, EC 3.1.1.45). Catalysed by carboxymethylenebutenolidase: cmbl.
- Reduced riboflavin <=> Riboflavin. Reduced riboflavin + NADP+ <=> Riboflavin + NADPH + H+ (R05707, EC 1.5.1.30). Catalysed by biliverdin reductase / flavin reductase: blvrb.
- 1-Phosphatidyl-1D-myo-inositol 3,5-bisphosphate <=> 1-Phosphatidyl-1D-myo-inositol 3-phosphate. ATP + 1-Phosphatidyl-1D-myo-inositol 3-phosphate <=> ADP + 1-Phosphatidyl-1D-myo-inositol 3,5-bisphosphate (R05802, EC 2.7.1.150). Catalysed by 1-phosphatidylinositol-3-phosphate 5-kinase: pikfyve (122351572).
- Sialyl-Tn antigen <=> Tn antigen. CMP-N-acetylneuraminate + Tn antigen <=> CMP + Sialyl-Tn antigen (R05911, EC 2.4.3.3). Catalysed by alpha-N-acetylgalactosaminide alpha-2,6-sialyltransferase (sialyltransferase 7A): st6galnac1.1, st6galnac1.2.
- GT1aalpha <=> GD1a. CMP-N-acetylneuraminate + GD1a <=> CMP + GT1aalpha (R05945). Catalysed by N-acetylgalactosaminide alpha-2,6-sialyltransferase (sialyltransferase 7F): st6galnac6 (122332536).
- GQ1balpha <=> GT1b. CMP-N-acetylneuraminate + GT1b <=> CMP + GQ1balpha (R05951). Catalysed by N-acetylgalactosaminide alpha-2,6-sialyltransferase (sialyltransferase 7F): st6galnac6.
- GD1a <=> GM1b. CMP-N-acetylneuraminate + GM1b <=> CMP + GD1a (R05959, EC 2.4.3.7). Catalysed by N-acetylgalactosaminide alpha-2,6-sialyltransferase (sialyltransferase 7C): st6galnac3; N-acetylgalactosaminide alpha-2,6-sialyltransferase (sialyltransferase 7D): st6galnac4; N-acetylgalactosaminide alpha-2,6-sialyltransferase (sialyltransferase 7E): st6galnac5b (122350439), st6galnac5a (122357108); N-acetylgalactosaminide alpha-2,6-sialyltransferase (sialyltransferase 7F): st6galnac6.
- Forssman antigen <=> Globoside. UDP-N-acetyl-D-galactosamine + Globoside <=> UDP + Forssman antigen (R05965, EC 2.4.1.88). Catalysed by globoside alpha-N-acetylgalactosaminyltransferase: 122323501, 122331250, 122342346, 122345519, 122346179, 122349911, 122350290, 122351022.
- Forssman antigen <=> Globoside. H2O + Forssman antigen <=> N-Acetyl-D-galactosamine + Globoside (R05966, EC 3.2.1.49). Catalysed by alpha-N-acetylgalactosaminidase: naga (122333199).
- Sialyl-3-paragloboside <=> IV3NeuAc,III3Fuc-nLc4Cer. GDP-L-fucose + Sialyl-3-paragloboside <=> GDP + IV3NeuAc,III3Fuc-nLc4Cer (R06075, EC 2.4.1.-). Catalysed by galactoside alpha-1,3-fucosyltransferase 7: 122326700, 122345081.
- L-Allothreonine <=> Glycine. L-Allothreonine <=> Glycine + Acetaldehyde (R06171, EC 4.1.2.48). Catalysed by threonine aldolase: tha1.
- 20-HETE <=> Arachidonate. Arachidonate + [Reduced NADPH---hemoprotein reductase] + Oxygen <=> 20-HETE + [Oxidized NADPH---hemoprotein reductase] + H2O (R07041, EC 1.14.14.80). Catalysed by long-chain fatty acid omega-monooxygenase: 122329353, cyp2u1 (122348985).
- 11H-14,15-EETA <=> 15(S)-HPETE. 15(S)-HPETE <=> 11H-14,15-EETA (R07043, EC 1.14.14.1). Catalysed by cytochrome P450 family 2 subfamily J: 122325384, 122325385, 122325386.
- 15(S)-HPETE <=> (15S)-15-Hydroxy-5,8,11-cis-13-trans-eicosatetraenoate. 2 Glutathione + 15(S)-HPETE <=> Glutathione disulfide + (15S)-15-Hydroxy-5,8,11-cis-13-trans-eicosatetraenoate + H2O (R07035, EC 1.11.1.12). Catalysed by phospholipid-hydroperoxide glutathione peroxidase: gpx4a, gpx4b.
- 15(S)-HPETE <=> 15H-11,12-EETA (R07042, EC 1.14.14.1). Catalysed by cytochrome P450 family 2 subfamily J: 122325384, 122325385, 122325386.
